D-Alanine metabolism in Staphylococcus epidermidis
Subsystem of 1282.4634 (emmamglass/Bacterial_Pathogens_GENRE_Database), a genome-scale metabolic model of Staphylococcus epidermidis. It holds 4 reactions and 7 genes.
The model file names no subsystems; reactions are grouped by the subsystem or pathway that their identifiers have in BiGG, VMH, KEGG or MetaCyc, so a group may be only a fragment of its pathway.
The model names genes by KEGG entries, such as sep:SE1079. These are probably homologs, not this organism's own genes.

1. ALAR, EC 5.1.1.1
   L-Alanine ⇌ D-Alanine  (cytosol)
   Genes: sep:SE1079 or btc:CT43_CH2023 or ser:SERP1683

2. D-Alanine:poly(ribitol phosphate) ligase (AMP-forming), EC 6.1.1.13
   D-Alanine + (Ribitol phosphate)n + ATP ⇌ O-D-Alanyl-poly(ribitol phosphate) + PPi + AMP + H+  (cytosol)
   Genes: ser:SERP0520 or sep:SE0624

3. ALAALAr, EC 6.3.2.4
   ATP + 2 D-Alanine → ADP + Phosphate + H+ + Ala-Ala  (cytosol)
   Genes: ser:SERP1690

4. D-Alanine Aminotransferase, EC 2.6.1.21
   2-Oxoglutarate + D-Alanine ⇌ Pyruvate + D-Glutamate  (cytosol)
   Genes: seps:DP17_374

Genes: ser:SERP0520, sep:SE0624, sep:SE1079, btc:CT43_CH2023, ser:SERP1683, ser:SERP1690, seps:DP17_374